Path2Models BMID000000140426: Citrate cycle (TCA cycle)
Organism: Bartonella quintana (strain Toulouse)
22 reactions and 18 genes.
The model assigns no subsystems; reactions are grouped by the KEGG pathway of their KEGG reaction, so a group may be only a fragment of its pathway. Arrows are two-way because the pipeline did not curate directions.

reaction | equation | compartment | EC | gene rule | PMID
MNXR5404_i: oxalosuccinate carboxy-lyase (2-oxoglutarate-forming) | H(+) + oxalatosuccinate(3-) <-> CO(2) + 2-oxoglutarate | intracellular | 1.1.1.41, 1.1.1.42, 4.1.1.- | BQ07780 | -
MNXR59171_i: R00621 | 2 H(+) + 2-oxoglutarate + Thiamine diphosphate <-> CO(2) + 3-Carboxy-1-hydroxypropyl-ThPP | intracellular | 1.2.4.2 | BQ13420 or BQ04940 or BQ13400 or BQ13410 | -
MNXR59473_i: R03316 | [Dihydrolipoyllysine-residue succinyltransferase] S-succinyldihydrolipoyllysine + Thiamine diphosphate <-> 3-Carboxy-1-hydroxypropyl-ThPP + Enzyme N6-(lipoyl)lysine | intracellular | 1.2.4.2 | BQ13420 or BQ04940 or BQ13400 or BQ13410 | -
MNXR59470_i: R03270 | H(+) + [Dihydrolipoyllysine-residue acetyltransferase] S-acetyldihydrolipoyllysine + Thiamine diphosphate <-> 2-Hydroxyethyl-ThPP + Enzyme N6-(lipoyl)lysine | intracellular | 1.2.4.1 | BQ04910 or BQ04920 or BQ04930 or BQ04940 or BQ13400 | -
MNXR59103_i: pyruvate:thiamin diphosphate acetaldehydetransferase (decarboxylating) | H(+) + H(+) + pyruvate + Thiamine diphosphate <-> CO(2) + 2-Hydroxyethyl-ThPP | intracellular | 1.2.4.1, 2.2.1.6, 4.1.1.1 | BQ04910 or BQ04920 or BQ04930 or BQ04940 or BQ13400 | -
MNXR56605_i: pyruvate:ferredoxin 2-oxidoreductase (CoA-acetylating) | H(+) + CO(2) + reduced ferredoxin + acetyl-CoA(4-) <-> CoA + oxidized ferredoxin + pyruvate | intracellular | 1.2.7.-, 1.2.7.1 | BQ04910 or BQ04920 or BQ04930 or BQ04940 or BQ13400 | -
MNXR3972_i: 2-oxoglutarate:ferredoxin oxidoreductase (decarboxylating) | 2 H(+) + CO(2) + 2 reduced ferredoxin + succinyl-CoA(5-) <-> CoA + 2 oxidized ferredoxin + 2-oxoglutarate | intracellular | 1.2.7.3 | BQ04940 or BQ13400 or BQ13410 or BQ13420 | -
MNXR31728_i: Isocitrate:NAD+ oxidoreductase (decarboxylating) | NAD(+) + isocitrate(3-) <-> NADH(2-) + CO(2) + 2-oxoglutarate | intracellular | 1.1.1.286, 1.1.1.41 | BQ07780 | -
MNXR60456_i: enzyme N6-(dihydrolipoyl)lysine:NAD+ oxidoreductase | H(+) + NADH(2-) + Enzyme N6-(lipoyl)lysine <-> dihydrolipoylprotein + NAD(+) | intracellular | 1.8.1.4 | BQ04940 or BQ13400 or BQ13410 or BQ13420 or BQ04910 or BQ04920 or BQ04930 | -
MNXR15075_i: acetyl-CoA:enzyme N6-(dihydrolipoyl)lysine S-acetyltransferase | dihydrolipoylprotein + acetyl-CoA(4-) <-> CoA + [Dihydrolipoyllysine-residue acetyltransferase] S-acetyldihydrolipoyllysine | intracellular | 2.3.1.12 | BQ04930 or BQ04910 or BQ04920 or BQ04940 or BQ13400 | -
MNXR15076_i: succinyl-CoA:enzyme N6-(dihydrolipoyl)lysine S-succinyltransferase | dihydrolipoylprotein + succinyl-CoA(5-) <-> CoA + [Dihydrolipoyllysine-residue succinyltransferase] S-succinyldihydrolipoyllysine | intracellular | 2.3.1.61 | BQ13410 or BQ04940 or BQ13400 or BQ13420 | -
MNXR3464_i: (S)-malate:NAD+ oxidoreductase | H(+) + NADH(2-) + oxaloacetate <-> NAD(+) + (S)-malate | intracellular | 1.1.1.299, 1.1.1.37, 1.1.1.38 | BQ13450 | -
MNXR2338_i: (S)-malate hydro-lyase (fumarate-forming) | H2O + fumarate(2-) <-> (S)-malate | intracellular | 4.2.1.2 | BQ10770 | -
MNXR35657_i: Isocitrate:NADP+ oxidoreductase | H(+) + oxalatosuccinate(3-) + NADPH <-> NADP(+) + isocitrate(3-) | intracellular | 1.1.1.42 | BQ07780 | -
MNXR30609_i: isocitrate hydro-lyase (cis-aconitate-forming) | H2O + cis-aconitate(3-) <-> isocitrate(3-) | intracellular | 4.2.1.3 | BQ01090 | -
MNXR443_i: citrate hydro-lyase (cis-aconitate-forming) | H2O + cis-aconitate(3-) <-> citrate | intracellular | 4.2.1.3, 4.2.1.4 | BQ01090 | -
MNXR1298_i: acetyl-CoA:oxaloacetate C-acetyltransferase (thioester-hydrolysing) | H2O + acetyl-CoA(4-) + oxaloacetate <-> H(+) + CoA + citrate | intracellular | 2.3.3.1, 2.3.3.3, 4.1.3.7 | BQ06850 | -
MNXR389_i: acetyl-CoA:oxaloacetate C-acetyltransferase [(pro-S)-carboxymethyl-forming, ADP-phosphorylating] | CoA + citrate + ATP <-> acetyl-CoA(4-) + oxaloacetate + ADP + phosphate | intracellular | 2.3.3.8, 4.1.3.6 | BQ06850 | -
MNXR4958_i: Succinate:CoA ligase (ADP-forming) | ADP + phosphate + succinyl-CoA(5-) <-> CoA + succinate(2-) + ATP | intracellular | 6.2.1.4, 6.2.1.5 | BQ13430 or BQ13440 | -
MNXR55927_i: Succinate:CoA ligase (GDP-forming) | H(+) + CoA + succinate(2-) + GTP <-> GDP(2-) + phosphate + succinyl-CoA(5-) | intracellular | 6.2.1.4 | BQ13430 or BQ13440 | -
MNXR59181_i: Succinate:CoA ligase (IDP-forming) | H(+) + phosphate + IDP + succinyl-CoA(5-) <-> CoA + succinate(2-) + ITP(3-) | intracellular | 6.2.1.4 | BQ13430 or BQ13440 | -
MNXR35686_i: Succinate:ubiquinone oxidoreductase | succinate(2-) + Ubiquinone <-> Ubiquinol + fumarate(2-) | intracellular | 1.3.5.1 | BQ12690 or BQ12700 or BQ12710 or BQ12720 | -